Aliivibrio_salmonicida_A_NWS_MAG_00012_testmultiplegenomes (TheMEMOLab/SalmonMicrobialGenomeAtlas_SMGA): Cell wall biosynthesis
Organism: Aliivibrio salmonicida
41 reactions and 23 genes.

1. N-Acetyl-D-glucosamine(anhydrous)N-Acetylmuramyl-tripeptide amidase
   N-Acetyl-D-glucosamine(anhydrous)N-Acetylmuramyl-tripeptide + H2O -> L-alanine-D-glutamate-meso-2,6-diaminoheptanedioate + N-Acetyl-D-glucosamine(anhydrous)N-Acetylmuramic acid  (cytosol)
   Genes: Aliivibrio_salmonicida_A_NWS_MAG_00012__testmultiplegenomes.RAST.CDS.1328 or Aliivibrio_salmonicida_A_NWS_MAG_00012__testmultiplegenomes.RAST.CDS.2682

2. apolipoprotein N-acyltransferase (phosphatidylethanolamine, periplasm)
   applipoprotein + phosphatidylethanolamine (dihexadecanoyl, n-C16:0) <-> 2-Acyl-sn-glycero-3-phosphoethanolamine (n-C16:0) + H+ + Lipoprotein  (cytosol)
   Genes: Aliivibrio_salmonicida_A_NWS_MAG_00012__testmultiplegenomes.RAST.CDS.2198

3. apolipoprotein N-acyltransferase (phosphatidylglycerol, periplasm)
   applipoprotein + Phosphatidylglycerol (dihexadecanoyl, n-C16:0) <-> 2-Acyl-sn-glycero-3-phosphoglycerol (n-C16:0) + H+ + Lipoprotein  (cytosol)
   Genes: Aliivibrio_salmonicida_A_NWS_MAG_00012__testmultiplegenomes.RAST.CDS.2198

4. anhydrous-N-Acetylmuramyl-tripeptide amidase
   1,6-anhydrous-N-Acetylmuramyl-tripeptide + H2O -> L-alanine-D-glutamate-meso-2,6-diaminoheptanedioate + 1,6-anhydrous-N-Acetylmuramate  (cytosol)
   Genes: Aliivibrio_salmonicida_A_NWS_MAG_00012__testmultiplegenomes.RAST.CDS.1328 or Aliivibrio_salmonicida_A_NWS_MAG_00012__testmultiplegenomes.RAST.CDS.2682

5. 1,6-anhydrous-N-Acetylmuramate kinase
   1,6-anhydrous-N-Acetylmuramate + ATP + H2O -> N-acetylmuramate 6-phosphate + ADP + H+  (cytosol)
   Genes: Aliivibrio_salmonicida_A_NWS_MAG_00012__testmultiplegenomes.RAST.CDS.2310

6. anhydrous-N-Acetylmuramyl-tetrapeptide amidase
   1,6-anhydrous-N-Acetylmuramyl-tetrapeptide + H2O -> L-alanine-D-glutamate-meso-2,6-diaminoheptanedioate-D-alanine + 1,6-anhydrous-N-Acetylmuramate  (cytosol)
   Genes: Aliivibrio_salmonicida_A_NWS_MAG_00012__testmultiplegenomes.RAST.CDS.1328 or Aliivibrio_salmonicida_A_NWS_MAG_00012__testmultiplegenomes.RAST.CDS.2682

7. glucosamine-1-phosphate N-acetyltransferase, EC 2.3.1.157, 2.3.1.4
   Acetyl-CoA + D-Glucosamine 1-phosphate -> N-Acetyl-D-glucosamine 1-phosphate + CoA + H+  (cytosol)
   Genes: Aliivibrio_salmonicida_A_NWS_MAG_00012__testmultiplegenomes.RAST.CDS.2394 and Aliivibrio_salmonicida_A_NWS_MAG_00012__testmultiplegenomes.RAST.CDS.2394

8. glutamine synthetase (uaaAgld), EC 6.3.1.2
   ATP + Ammonium + Undecaprenyl-diphospho-N-acetylmuramoyl-(N-acetylglucosamine)-L-alanyl-D-glutamyl-L-lysyl-D-alanyl-D-alanine -> ADP + H+ + phosphate + Undecaprenyl-diphospho-N-acetylmuramoyl-(N-acetylglucosamine)-L-alanyl-D-glutaminyl-L-lysyl-D-alanyl-D-alanine  (cytosol)
   Genes: Aliivibrio_salmonicida_A_NWS_MAG_00012__testmultiplegenomes.RAST.CDS.1711

9. Hexadecanoyl(palmitoyl)-glycerol-3-phosphate O-acyltransferase
   Glycerol 3-phosphate + fa6coa,Iso-C16:0 CoA Isohexadecanoyl-CoA <-> 1-hexadecanoyl-sn-glycerol 3-phosphate + CoA  (cytosol)
   Genes: Aliivibrio_salmonicida_A_NWS_MAG_00012__testmultiplegenomes.RAST.CDS.451

10. murein D,D-carboxypeptidase (murein5px4p) (periplasm)
   H2O + two disacharide linked murein units, pentapeptide crosslinked tetrapeptide (A2pm->D-ala) (middle of chain) <-> D-alanine + two disacharide linked murein units, tetrapeptide corsslinked tetrapeptide (A2pm->D-ala) (middle of chain)  (cytosol)
   Genes: Aliivibrio_salmonicida_A_NWS_MAG_00012__testmultiplegenomes.RAST.CDS.1844

11. murein D,D-carboxypeptidase (murein5p4p) (periplasm)
   H2O + two linked disacharide pentapeptide and tetrapeptide murein units (uncrosslinked, middle of chain) <-> D-alanine + two linked disacharide tetrapeptide murein units (uncrosslinked, middle of chain)  (cytosol)
   Genes: Aliivibrio_salmonicida_A_NWS_MAG_00012__testmultiplegenomes.RAST.CDS.1844

12. murein D,D-endopeptidase (murein4px4px4p) (periplasm)
   H2O + three disacharide linked murein units (tetrapeptide crosslinked tetrapeptide (A2pm->D-ala) & tetrapeptide corsslinked tetrapepti... <Preview truncated at 128 characters> <-> three disacharide linked murein units (tetrapeptide crosslinked tetrapeptide (A2pm->D-ala), one uncrosslinked tetrapaptide) (mid... <Preview truncated at 128 characters>  (cytosol)
   Genes: Aliivibrio_salmonicida_A_NWS_MAG_00012__testmultiplegenomes.RAST.CDS.1844

13. O16 antigen polymerase (periplasm)
   (O16 antigen)x2 undecaprenyl diphosphate + O16 antigen undecaprenyl diphosphate <-> H+ + (O16 antigen)x3 undecaprenyl diphosphate + Undecaprenyl diphosphate  (cytosol)
   Genes: Aliivibrio_salmonicida_A_NWS_MAG_00012__testmultiplegenomes.RAST.CDS.391

14. undecaprenyl-diphosphatase
   H2O + Undecaprenyl diphosphate -> H+ + phosphate + Undecaprenyl phosphate  (cytosol)
   Genes: Aliivibrio_salmonicida_A_NWS_MAG_00012__testmultiplegenomes.RAST.CDS.2088

15. UDP-N-acetylglucosamine:undecaprenylphosphate N-acetylglucosamine -1-phosphate transferase
   UDP-N-acetyl-alpha-D-glucosamine(2-) + Undecaprenyl phosphate -> UMP + Undecaprenyl diphospho N-acetyl-glucosamine  (cytosol)
   Genes: Aliivibrio_salmonicida_A_NWS_MAG_00012__testmultiplegenomes.RAST.CDS.393

16. phospho-N-acetylmuramoyl-pentapeptide-transferase (gamma-glutamate), EC 2.7.8.13
   UDP-N-acetylmuramoyl-L-alanyl-gamma-D-glutamyl-L-lysyl-D-alanyl-D-alanine + Undecaprenyl phosphate -> Undecaprenyl-diphospho-N-acetylmuramoyl-L-alanyl-gamma-D-glutamyl-L-lysyl-D-alanyl-D-alanine + UMP  (cytosol)
   Genes: Aliivibrio_salmonicida_A_NWS_MAG_00012__testmultiplegenomes.RAST.CDS.938

17. UDP-N-acetylglucosamine-N-acetylmuramyl-(pentapeptide)pyrophosphoryl-undecaprenol N-acetylglucosamine transferase, EC 2.4.1.227
   Undecaprenyl-diphospho-N-acetylmuramoyl-L-alanyl-gamma-D-glutamyl-L-lysyl-D-alanyl-D-alanine + UDP-N-acetyl-alpha-D-glucosamine(2-) -> H+ + Undecaprenyl-diphospho-N-acetylmuramoyl-(N-acetylglucosamine)-L-alanyl-gamma-D-glutamyl-L-lysyl-D-alanyl-D-alanine + UDP  (cytosol)
   Genes: Aliivibrio_salmonicida_A_NWS_MAG_00012__testmultiplegenomes.RAST.CDS.935

18. glutamine synthetase (uaaGgla), EC 6.3.1.2, 6.3.5.-
   ATP + Ammonium + Undecaprenyl-diphospho-N-acetylmuramoyl-(N-acetylglucosamine)-L-alanyl-gamma-D-glutamyl-L-lysyl-D-alanyl-D-alanine -> ADP + H+ + phosphate + Undecaprenyl-diphospho-N-acetylmuramoyl-(N-acetylglucosamine)-L-alanyl-D-isoglutaminyl-L-lysyl-D-alanyl-D-alanine  (cytosol)
   Genes: Aliivibrio_salmonicida_A_NWS_MAG_00012__testmultiplegenomes.RAST.CDS.1711

19. phospho-N-acetylmuramoyl-pentapeptide-transferase (meso-2,6-diaminopimelate), EC 2.7.8.13
   Undecaprenyl phosphate + UDP-N-acetylmuramoyl-L-alanyl-D-glutamyl-meso-2,6-diaminopimeloyl-D-alanyl-D-alanine -> Undecaprenyl-diphospho-N-acetylmuramoyl-L-alanyl-D-glutamyl-meso-2,6-diaminopimeloyl-D-alanyl-D-alanine + UMP  (cytosol)
   Genes: Aliivibrio_salmonicida_A_NWS_MAG_00012__testmultiplegenomes.RAST.CDS.938

20. UDP-N-acetylglucosamine-N-acetylmuramyl-(pentapeptide)pyrophosphoryl-undecaprenol N-acetylglucosamine transferase, EC 2.4.1.227
   UDP-N-acetyl-alpha-D-glucosamine(2-) + Undecaprenyl-diphospho-N-acetylmuramoyl-L-alanyl-D-glutamyl-meso-2,6-diaminopimeloyl-D-alanyl-D-alanine -> H+ + Undecaprenyl-diphospho-N-acetylmuramoyl-(N-acetylglucosamine)-L-ala-D-glu-meso-2,6-diaminopimeloyl-D-ala-D-ala + UDP  (cytosol)
   Genes: Aliivibrio_salmonicida_A_NWS_MAG_00012__testmultiplegenomes.RAST.CDS.935

21. glutamine synthetase (uaagmda), EC 6.3.1.2
   ATP + Ammonium + Undecaprenyl-diphospho-N-acetylmuramoyl-(N-acetylglucosamine)-L-ala-D-glu-meso-2,6-diaminopimeloyl-D-ala-D-ala -> ADP + H+ + phosphate + Undecaprenyl-diphospho-N-acetylmuramoyl-(N-acetylglucosamine)-L-alanyl-D-glutaminyl-meso-2,6-diaminopimeloyl-D-alanyl-D-alanine  (cytosol)
   Genes: Aliivibrio_salmonicida_A_NWS_MAG_00012__testmultiplegenomes.RAST.CDS.1711

22. Peptidoglycan subunit synthesis
   Peptidoglycan polymer (n-1 subunits) + H+ + Undecaprenyl-diphospho-N-acetylmuramoyl-(N-acetylglucosamine)-L-ala-D-glu-meso-2,6-diaminopimeloyl-D-ala-D-ala -> Peptidoglycan polymer (n subunits) + CO2 + Undecaprenyl diphosphate  (cytosol)
   Genes: Aliivibrio_salmonicida_A_NWS_MAG_00012__testmultiplegenomes.RAST.CDS.61 or Aliivibrio_salmonicida_A_NWS_MAG_00012__testmultiplegenomes.RAST.CDS.1309

23. phosphoglucosamine mutase, EC 5.4.2.10
   D-Glucosamine 1-phosphate <-> D-Glucosamine 6-phosphate  (cytosol)
   Genes: Aliivibrio_salmonicida_A_NWS_MAG_00012__testmultiplegenomes.RAST.CDS.1417

24. Stearoyl-glycerol-3-phosphate O-acyltransferase
   Glycerol 3-phosphate + Stearoyl-CoA (n-C18:0CoA) -> 1-octadecanoyl-sn-glycerol 3-phosphate + CoA  (cytosol)
   Genes: Aliivibrio_salmonicida_A_NWS_MAG_00012__testmultiplegenomes.RAST.CDS.451

25. Tetradecanoyl-CoA(myristoyl)-glycerol-3-phosphate O-acyltransferase
   Glycerol 3-phosphate + Tetradecanoyl-CoA (n-C14:0CoA) <-> 1-tetradecanoyl-sn-glycerol 3-phosphate + CoA  (cytosol)
   Genes: Aliivibrio_salmonicida_A_NWS_MAG_00012__testmultiplegenomes.RAST.CDS.451

26. DTDP-4-Dehydrorhamnose 3, 5-Epimerase, EC 5.1.3.13
   dTDP-4-dehydro-6-deoxy-alpha-D-glucose(2-) -> dTDP-4-dehydro-6-deoxy-L-mannose(2-)  (cytosol)
   Genes: Aliivibrio_salmonicida_A_NWS_MAG_00012__testmultiplegenomes.RAST.CDS.385

27. dTDP-6-deoxy-L-mannose:NADP+ 4-oxidoreductase
   GDP-L-rhamnose + NADP+ <-> GDP-4-oxo-L-rhamnose + H+ + NADPH  (cytosol)
   Genes: Aliivibrio_salmonicida_A_NWS_MAG_00012__testmultiplegenomes.RAST.CDS.386

28. myristoyl-lipoteichoic acid synthesis (n=24), linked, N-acetylglucosamine substituted
   Myristoyllipoteichoic acid (n=24), linked, unsubstituted + 24 UDP-N-acetyl-alpha-D-glucosamine(2-) <-> 24 H+ + Myristoyllipoteichoic acid (n=24), linked, N-acetyl-D-glucosamine + 24 UDP  (cytosol)
   Genes: Aliivibrio_salmonicida_A_NWS_MAG_00012__testmultiplegenomes.RAST.CDS.393

29. palmitoyl-lipoteichoic acid synthesis (n=24), linked, N-acetylglucosamine substituted
   Palmitoyllipoteichoic acid (n=24), linked, unsubstituted + 24 UDP-N-acetyl-alpha-D-glucosamine(2-) <-> 24 H+ + Palmitoyllipoteichoic acid (n=24), linked, N-acetyl-D-glucosamine + 24 UDP  (cytosol)
   Genes: Aliivibrio_salmonicida_A_NWS_MAG_00012__testmultiplegenomes.RAST.CDS.393

30. stearoyl-lipoteichoic acid synthesis (n=24), linked, N-acetylglucosamine substituted
   Stearoyllipoteichoic acid (n=24), linked, unsubstituted + 24 UDP-N-acetyl-alpha-D-glucosamine(2-) <-> 24 H+ + Stearoyllipoteichoic acid (n=24), linked, N-acetyl-D-glucosamine + 24 UDP  (cytosol)
   Genes: Aliivibrio_salmonicida_A_NWS_MAG_00012__testmultiplegenomes.RAST.CDS.393

31. anteisopentadecanoyl-lipoteichoic acid synthesis (n=24), linked, N-acetylglucosamine substituted
   Anteisopentadecanoyllipoteichoic acid (n=24), linked, unsubstituted + 24 UDP-N-acetyl-alpha-D-glucosamine(2-) <-> Anteisopentadecanoyllipoteichoic acid (n=24), linked, N-acetyl-D-glucosamine + 24 H+ + 24 UDP  (cytosol)
   Genes: Aliivibrio_salmonicida_A_NWS_MAG_00012__testmultiplegenomes.RAST.CDS.393

32. isotetradecanoyl-lipoteichoic acid synthesis (n=24), linked, N-acetylglucosamine substituted
   Isotetradecanoyllipoteichoic acid (n=24), linked, unsubstituted + 24 UDP-N-acetyl-alpha-D-glucosamine(2-) <-> 24 H+ + Isotetradecanoyllipoteichoic acid (n=24), linked, N-acetyl-D-glucosamine + 24 UDP  (cytosol)
   Genes: Aliivibrio_salmonicida_A_NWS_MAG_00012__testmultiplegenomes.RAST.CDS.393

33. isopentadecanoyl-lipoteichoic acid synthesis (n=24), linked, N-acetylglucosamine substituted
   Isopentadecanoyllipoteichoic acid (n=24), linked, unsubstituted + 24 UDP-N-acetyl-alpha-D-glucosamine(2-) <-> 24 H+ + Isopentadecanoyllipoteichoic acid (n=24), linked, N-acetyl-D-glucosamine + 24 UDP  (cytosol)
   Genes: Aliivibrio_salmonicida_A_NWS_MAG_00012__testmultiplegenomes.RAST.CDS.393

34. isohexadecanoyl-lipoteichoic acid synthesis (n=24), linked, N-acetylglucosamine substituted
   Isohexadecanoyllipoteichoic acid (n=24), linked, unsubstituted + 24 UDP-N-acetyl-alpha-D-glucosamine(2-) <-> 24 H+ + Isohexadecanoyllipoteichoic acid (n=24), linked, N-acetyl-D-glucosamine + 24 UDP  (cytosol)
   Genes: Aliivibrio_salmonicida_A_NWS_MAG_00012__testmultiplegenomes.RAST.CDS.393

35. UDP-N-acetylmuramoyl-L-alanyl-D-glutamyl-L-lysine:alanyl-D-alanine
   D-Alanyl-D-alanine + ATP + UDP-N-acetylmuramoyl-L-alanyl-gamma-D-glutamyl-L-lysine <-> ADP + H+ + phosphate + UDP-N-acetylmuramoyl-L-alanyl-gamma-D-glutamyl-L-lysyl-D-alanyl-D-alanine  (cytosol)
   Genes: Aliivibrio_salmonicida_A_NWS_MAG_00012__testmultiplegenomes.RAST.CDS.939

36. UDP-N-acetylenolpyruvoylglucosamine reductase, EC 1.3.1.98
   H+ + NADPH + UDP-N-acetyl-3-O-(1-carboxyvinyl)-D-glucosamine -> NADP+ + UDP-N-acetylmuramate  (cytosol)

37. UDP-N-acetylmuramoyl-L-alanine synthetase, EC 6.3.2.8
   L-alanine + ATP + UDP-N-acetylmuramate -> ADP + H+ + phosphate + UDP-N-acetylmuramoyl-L-alanine  (cytosol)
   Genes: Aliivibrio_salmonicida_A_NWS_MAG_00012__testmultiplegenomes.RAST.CDS.934

38. UDP-N-acetylmuramoyl-L-alanyl-D-glutamate synthetase, EC 6.3.2.9
   ATP + D-Glutamate + UDP-N-acetylmuramoyl-L-alanine -> ADP + H+ + phosphate + UDP-N-acetylmuramoyl-L-alanyl-D-glutamate  (cytosol)
   Genes: Aliivibrio_salmonicida_A_NWS_MAG_00012__testmultiplegenomes.RAST.CDS.937

39. UDP-N-acetylmuramoyl-L-alanyl-D-glutamyl-meso-2,6-diaminopimelate synthetase, EC 6.3.2.13
   meso-2,6-Diaminoheptanedioate + ATP + UDP-N-acetylmuramoyl-L-alanyl-D-glutamate -> ADP + H+ + phosphate + UDP-N-acetylmuramoyl-L-alanyl-D-gamma-glutamyl-meso-2,6-diaminopimelate  (cytosol)
   Genes: Aliivibrio_salmonicida_A_NWS_MAG_00012__testmultiplegenomes.RAST.CDS.940

40. UDP-N-acetylmuramoyl-L-alanyl-D-glutamyl-meso-2,6-diaminopimeloyl-D-alanyl-D-alanine synthetase, EC 6.3.2.10
   D-Alanyl-D-alanine + ATP + UDP-N-acetylmuramoyl-L-alanyl-D-gamma-glutamyl-meso-2,6-diaminopimelate -> ADP + H+ + phosphate + UDP-N-acetylmuramoyl-L-alanyl-D-glutamyl-meso-2,6-diaminopimeloyl-D-alanyl-D-alanine  (cytosol)
   Genes: Aliivibrio_salmonicida_A_NWS_MAG_00012__testmultiplegenomes.RAST.CDS.939

41. URFGTT, EC 2.1.1.163, 2.1.1.201
   2-Octaprenyl-6-methoxy-1,4-benzoquinone + S-Adenosyl-L-methionine -> 2-Octaprenyl-3-methyl-6-methoxy-1,4-benzoquinone + S-Adenosyl-L-homocysteine + H+  (cytosol)
   Genes: Aliivibrio_salmonicida_A_NWS_MAG_00012__testmultiplegenomes.RAST.CDS.1800